Lysine biosynthesis - Rhodococcus sp. PAMC28705
KEGG pathway rhpm00300
Organism: Rhodococcus sp. PAMC28705 (Prokaryotes > Bacteria > Actinomycetota > Rhodococcus)
Genes are placed on KEGG's reference pathway by orthology. The organism may not use every step.
Only part of this genome's gene assignments is listed here.
Class: Metabolism > Amino acid metabolism

## Reactions
  4-Phospho-L-aspartate => L-Aspartate 4-semialdehyde. L-Aspartate 4-semialdehyde + Orthophosphate + NADP+ <=> 4-Phospho-L-aspartate + NADPH + H+ (R02291, EC 1.2.1.11). Catalysed by aspartate-semialdehyde dehydrogenase: E5769_02305.
  L-Aspartate 4-semialdehyde => (2S,4S)-4-Hydroxy-2,3,4,5-tetrahydrodipicolinate. L-Aspartate 4-semialdehyde + Pyruvate <=> (2S,4S)-4-Hydroxy-2,3,4,5-tetrahydrodipicolinate + H2O (R10147, EC 4.3.3.7). Catalysed by 4-hydroxy-tetrahydrodipicolinate synthase: dapA (E5769_12420).
  2,3,4,5-Tetrahydrodipicolinate => N-Succinyl-2-L-amino-6-oxoheptanedioate. Succinyl-CoA + 2,3,4,5-Tetrahydrodipicolinate + H2O <=> CoA + N-Succinyl-2-L-amino-6-oxoheptanedioate (R04365, EC 2.3.1.117). Catalysed by 2,3,4,5-tetrahydropyridine-2,6-dicarboxylate N-succinyltransferase: dapD (E5769_20615).
